A KEGG organism pathway
Organism: Mesorhizobium sp. 8 (Prokaryotes > Bacteria > Alphaproteobacteria > Mesorhizobium)
The steps and any description are KEGG's general ones. This genome's genes are matched to them by orthology.
Only part of this genome's gene assignments is listed here.

## Reactions
  Palmitoyl-CoA => Hexadecanoic acid. Palmitoyl-CoA + H2O <=> CoA + Hexadecanoic acid (R01274, EC 3.1.2.20). Catalysed by acyl-CoA thioesterase II: tesB (FGU64_13495).

Name of this pathway: Biosynthesis of unsaturated fatty acids - Mesorhizobium sp. 8
KEGG pathway mesr01040
Class: Metabolism > Lipid metabolism
